A KEGG organism pathway
Organism: Brucella abortus bv. 6 870 (Prokaryotes > Bacteria > Alphaproteobacteria > Brucella)
Projected from a reference pathway through KEGG orthologs, so not all of it need apply to this organism.

## Reactions
D-Glucose 1-phosphate <=> D-Glucose 6-phosphate (R08639, EC 5.4.2.2). Catalysed by phosphoglucomutase: pgm (DO74_1805).
1D-myo-Inositol 3-phosphate => myo-Inositol. 1D-myo-Inositol 3-phosphate + H2O <=> myo-Inositol + Orthophosphate (R01187, EC 3.1.3.25). Catalysed by myo-inositol-1(or 4)-monophosphatase: suhB (DO74_214), DO74_2245, DO74_2916.
myo-Inositol => 2,4,6/3,5-Pentahydroxycyclohexanone. myo-Inositol + NAD+ <=> 2,4,6/3,5-Pentahydroxycyclohexanone + NADH + H+ (R01183, EC 1.1.1.18). Catalysed by myo-inositol 2-dehydrogenase / D-chiro-inositol 1-dehydrogenase: idhA (DO74_2922).
D-Glucose => D-Glucose 6-phosphate. ATP + D-Glucose <=> ADP + D-Glucose 6-phosphate (R00299, EC 2.7.1.2). Catalysed by glucokinase: glk (DO74_2601).

The pathway described above: Streptomycin biosynthesis - Brucella abortus bv. 6 870
KEGG pathway babr00521
Class: Metabolism > Biosynthesis of other secondary metabolites

Streptomycin is an aminocyclitol-aminoglycoside antibiotic produced by Streptomyces griseus. Streptomycin consists of aminocyclitol (streptidine), 6-deoxyhexose (streptose), and N-methyl-L-glucosamine moieties, which are formed by independent biosynthetic pathways. All of the moieties are derived from D-glucose. The streptidine moiety is synthesized via myo-inositol, which is then oxidized at C-1 and transaminated to give scyllo-inosamine. After phosphorylation, the compound is transamidinated by arginine. The same procedure is repeated at the C-3 position. The streptose moiety is made from D-glucose via a dTDP-glucose pathway. The exact biosynthetic route for the N-methyl-L-glucosamine moiety is unknown, though the biosynthetic gene cluster have been proposed.
